Pathway: Steroid degradation - Bacillus sp. YP1
KEGG pathway bacy00984
Organism: Bacillus sp. YP1 (Prokaryotes > Bacteria > Bacilli > Bacillus)
Derived from the reference map by orthology, which does not show that the pathway is active here.
Class: Metabolism > Xenobiotics biodegradation and metabolism

[Reactions]
- 3-[(3aS,4S,5R,7aS)-5-Hydroxy-7a-methyl-1-oxooctahydro-1H-inden-4-yl]-3-oxopropanoyl-CoA => Acetyl-CoA + (3aS,4S,5R,7aS)-5-Hydroxy-7a-methyl-1-oxooctahydro-1H-indene-4-carboxyl-CoA. 3-[(3aS,4S,5R,7aS)-5-Hydroxy-7a-methyl-1-oxooctahydro-1H-inden-4-yl]-3-oxopropanoyl-CoA + CoA <=> (3aS,4S,5R,7aS)-5-Hydroxy-7a-methyl-1-oxooctahydro-1H-indene-4-carboxyl-CoA + Acetyl-CoA (R13479, EC 2.3.1.16). Catalysed by acetyl-CoA acyltransferase: QF06_14740.
- 9-Carboxy-6-methyl-3,7-dioxononanoyl-CoA => Acetyl-CoA + 7-Carboxy-4-methyl-5-oxoheptanoyl-CoA. 9-Carboxy-6-methyl-3,7-dioxononanoyl-CoA + CoA <=> 7-Carboxy-4-methyl-5-oxoheptanoyl-CoA + Acetyl-CoA (R13483, EC 2.3.1.16). Catalysed by acetyl-CoA acyltransferase: QF06_14740.
- 3,24-Dioxocholest-4-en-26-oyl-CoA => Propanoyl-CoA + 3-Oxochol-4-en-24-oyl-CoA. 3,24-Dioxocholest-4-en-26-oyl-CoA + CoA <=> 3-Oxochol-4-en-24-oyl-CoA + Propanoyl-CoA (R13467, EC 2.3.1.16). Catalysed by acetyl-CoA acyltransferase: QF06_14740.
- 3,22-Dioxochol-4-en-24-oyl-CoA => Acetyl-CoA + 3-Oxopregnene-20-carboxyl-CoA. 3,22-Dioxochol-4-en-24-oyl-CoA + CoA <=> 3-Oxopregnene-20-carboxyl-CoA + Acetyl-CoA (R13471, EC 2.3.1.16). Catalysed by acetyl-CoA acyltransferase: QF06_14740.
